One subsystem of model (Naufal-Alif28/KPN_GENRE), a genome-scale metabolic model of Klebsiella pneumoniae subsp. pneumoniae MGH 78578: 8 reactions and 12 genes.
The model file names no subsystems; reactions are grouped by the subsystem or pathway that their identifiers have in BiGG, VMH, KEGG or MetaCyc, so a group may be only a fragment of its pathway.

1. Fumarase, EC 4.2.1.2
   Fumarate + H2O -> L-Malate  (cytosol)
   Genes: fumA [KPN_01516] or fumC [KPN_01517]

2. Malate dehydrogenase, EC 1.1.1.37, 1.1.1.299
   L-Malate + NAD+ -> H+ + NADH + Oxaloacetate  (cytosol)
   Genes: mdh [KPN_03644]

3. Citrate synthase, EC 2.3.3.16, 2.3.3.1, 2.3.3.3
   Acetyl-CoA + H2O + Oxaloacetate -> Citrate + CoA + H+  (cytosol)
   Genes: gltA [KPN_00727]

4. Aconitase (half-reaction A, Citrate hydro-lyase), EC 4.2.1.3
   Citrate -> Cis-Aconitate + H2O  (cytosol)
   Genes: acnB [KPN_00124] or acnA [KPN_01272]

5. Aconitase (half-reaction B, Isocitrate hydro-lyase), EC 4.2.1.3
   Cis-Aconitate + H2O -> Isocitrate  (cytosol)
   Genes: acnB [KPN_00124] or acnA [KPN_01272]

6. Isocitrate dehydrogenase (NADP), EC 1.1.1.42
   Isocitrate + NADP+ -> 2-Oxoglutarate + CO2 + NADPH  (cytosol)
   Genes: icdA [KPN_01144]

7. 2-Oxogluterate dehydrogenase, EC 1.2.1.52, 2.3.1.61, 1.8.1.4, 1.2.4.2
   2-Oxoglutarate + CoA + NAD+ -> CO2 + NADH + Succinyl-CoA  (cytosol)
   Genes: sucA [KPN_00732] and lpdA [KPN_00120] and sucB [KPN_00733]

8. Succinyl-CoA synthetase (ADP-forming), EC 6.2.1.5
   ADP C10H12N5O10P2 + Phosphate + Succinyl-CoA -> ATP C10H12N5O13P3 + CoA + Succinate  (cytosol)
   Genes: sucC [KPN_00734] and sucD [KPN_00735]

Genes: acnB, acnA, sucA, lpdA, sucB, gltA, fumA, fumC, icdA, mdh, sucC, sucD

Subsystem: Citric Acid Cycle